A KEGG organism pathway
Organism: Brucella abortus BER (Prokaryotes > Bacteria > Alphaproteobacteria > Brucella)
The steps and any description are KEGG's general ones. This genome's genes are matched to them by orthology.

## Reaction sequence 1
1) 5-Phospho-alpha-D-ribose 1-diphosphate + L-Glutamine => 5-Phosphoribosylamine. 5-Phosphoribosylamine + Diphosphate + L-Glutamate <=> L-Glutamine + 5-Phospho-alpha-D-ribose 1-diphosphate + H2O (R01072, EC 2.4.2.14). Catalysed by amidophosphoribosyltransferase: purF (DK51_991).
2) 5-Phosphoribosylamine => 5'-Phosphoribosylglycinamide. ATP + 5-Phosphoribosylamine + Glycine <=> ADP + Orthophosphate + 5'-Phosphoribosylglycinamide (R04144, EC 6.3.4.13). Catalysed by phosphoribosylamine---glycine ligase: purD (DK51_1021).
3) 5'-Phosphoribosylglycinamide => 5'-Phosphoribosyl-N-formylglycinamide. 10-Formyltetrahydrofolate + 5'-Phosphoribosylglycinamide <=> Tetrahydrofolate + 5'-Phosphoribosyl-N-formylglycinamide (R04325, EC 2.1.2.2). Catalysed by phosphoribosylglycinamide formyltransferase 1: purN (DK51_742).
4) 5'-Phosphoribosyl-N-formylglycinamide => 2-(Formamido)-N1-(5'-phosphoribosyl)acetamidine. ATP + 5'-Phosphoribosyl-N-formylglycinamide + L-Glutamine + H2O <=> ADP + Orthophosphate + 2-(Formamido)-N1-(5'-phosphoribosyl)acetamidine + L-Glutamate (R04463, EC 6.3.5.3). Catalysed by phosphoribosylformylglycinamidine synthase subunit PurS: purS (DK51_619); phosphoribosylformylglycinamidine synthase subunit PurQ / glutaminase: purQ (DK51_620); phosphoribosylformylglycinamidine synthase subunit PurL: purL (DK51_623).
5) 2-(Formamido)-N1-(5'-phosphoribosyl)acetamidine => Aminoimidazole ribotide. ATP + 2-(Formamido)-N1-(5'-phosphoribosyl)acetamidine <=> ADP + Orthophosphate + Aminoimidazole ribotide (R04208, EC 6.3.3.1). Catalysed by phosphoribosylformylglycinamidine cyclo-ligase: purM (DK51_741).
6) Aminoimidazole ribotide => 5-Carboxyamino-1-(5-phospho-D-ribosyl)imidazole. ATP + Aminoimidazole ribotide + HCO3- <=> ADP + Orthophosphate + 5-Carboxyamino-1-(5-phospho-D-ribosyl)imidazole (R07404, EC 6.3.4.18). Catalysed by 5-(carboxyamino)imidazole ribonucleotide synthase: purK (DK51_1853).
7) 5-Carboxyamino-1-(5-phospho-D-ribosyl)imidazole <=> 1-(5-Phospho-D-ribosyl)-5-amino-4-imidazolecarboxylate (R07405, EC 5.4.99.18). Catalysed by 5-(carboxyamino)imidazole ribonucleotide mutase: purE (DK51_1854).
8) 1-(5-Phospho-D-ribosyl)-5-amino-4-imidazolecarboxylate <=> 1-(5'-Phosphoribosyl)-5-amino-4-(N-succinocarboxamide)-imidazole. ATP + 1-(5-Phospho-D-ribosyl)-5-amino-4-imidazolecarboxylate + L-Aspartate <=> ADP + Orthophosphate + 1-(5'-Phosphoribosyl)-5-amino-4-(N-succinocarboxamide)-imidazole (R04591, EC 6.3.2.6). Catalysed by phosphoribosylaminoimidazole-succinocarboxamide synthase: purC (DK51_618).
9) 1-(5'-Phosphoribosyl)-5-amino-4-(N-succinocarboxamide)-imidazole <=> 1-(5'-Phosphoribosyl)-5-amino-4-imidazolecarboxamide. 1-(5'-Phosphoribosyl)-5-amino-4-(N-succinocarboxamide)-imidazole <=> Fumarate + 1-(5'-Phosphoribosyl)-5-amino-4-imidazolecarboxamide (R04559, EC 4.3.2.2). Catalysed by adenylosuccinate lyase: purB (DK51_613).
10) 1-(5'-Phosphoribosyl)-5-amino-4-imidazolecarboxamide => 1-(5'-Phosphoribosyl)-5-formamido-4-imidazolecarboxamide. 10-Formyltetrahydrofolate + 1-(5'-Phosphoribosyl)-5-amino-4-imidazolecarboxamide <=> Tetrahydrofolate + 1-(5'-Phosphoribosyl)-5-formamido-4-imidazolecarboxamide (R04560, EC 2.1.2.3). Catalysed by phosphoribosylaminoimidazolecarboxamide formyltransferase / IMP cyclohydrolase: purH (DK51_1793).
11) 1-(5'-Phosphoribosyl)-5-formamido-4-imidazolecarboxamide <=> IMP. IMP + H2O <=> 1-(5'-Phosphoribosyl)-5-formamido-4-imidazolecarboxamide (R01127, EC 3.5.4.10). Catalysed by phosphoribosylaminoimidazolecarboxamide formyltransferase / IMP cyclohydrolase: purH.

## Reaction sequence 2 (genes listed for only part of it)
1) AMP => IMP. Reaction R00181. No gene is listed for this step.
2) IMP => Inosine. IMP + H2O <=> Inosine + Orthophosphate (R01126, EC 3.1.3.5). Catalysed by 5'/3'-nucleotidase: surE (DK51_578).
3) From the substrate of step 1: AMP => Adenosine. AMP + H2O <=> Adenosine + Orthophosphate (R00183, EC 3.1.3.5). Catalysed by 5'/3'-nucleotidase: surE.
4) Adenosine => Inosine. Adenosine + H2O <=> Inosine + Ammonia (R01560, EC 3.5.4.4). Catalysed by purine-nucleoside/S-methyl-5'-thioadenosine phosphorylase / adenosine deaminase: DK51_2055.
5) Inosine <=> Hypoxanthine. Inosine + Orthophosphate <=> Hypoxanthine + alpha-D-Ribose 1-phosphate (R01863, EC 2.4.2.1). Catalysed by purine-nucleoside/S-methyl-5'-thioadenosine phosphorylase / adenosine deaminase: DK51_2055.
6) Hypoxanthine => Xanthine. Hypoxanthine + NAD+ + H2O <=> Xanthine + NADH + H+ (R01768, EC 1.17.1.4). Catalysed by xanthine dehydrogenase small subunit: xdhA (DK51_1080); xanthine dehydrogenase large subunit: xdhB (DK51_1079).
7) Xanthine => Urate. Xanthine + NAD+ + H2O <=> Urate + NADH + H+ (R02103, EC 1.17.1.4). Catalysed by xanthine dehydrogenase small subunit: xdhA; xanthine dehydrogenase large subunit: xdhB.

## Reaction sequence 3
1) IMP => Xanthosine 5'-phosphate. IMP + NAD+ + H2O <=> Xanthosine 5'-phosphate + NADH + H+ (R01130, EC 1.1.1.205). Catalysed by IMP dehydrogenase: guaB (DK51_2294).
2) Xanthosine 5'-phosphate => GMP. ATP + Xanthosine 5'-phosphate + Ammonia <=> AMP + Diphosphate + GMP (R01230, EC 6.3.5.2). Catalysed by GMP synthase (glutamine-hydrolysing): guaA (DK51_2285). Alternatively: ATP + Xanthosine 5'-phosphate + L-Glutamine + H2O <=> AMP + Diphosphate + GMP + L-Glutamate (R01231, EC 6.3.5.2). Catalysed by GMP synthase (glutamine-hydrolysing): guaA.
3) GMP <=> GDP. ATP + GMP <=> ADP + GDP (R00332, EC 2.7.4.8). Catalysed by guanylate kinase: gmk (DK51_976).
4) GDP <=> GTP. ATP + GDP <=> ADP + GTP (R00330, EC 2.7.4.6). Catalysed by nucleoside-diphosphate kinase: DK51_757.

## Reaction sequence 4
1) IMP => N6-(1,2-Dicarboxyethyl)-AMP. GTP + IMP + L-Aspartate <=> GDP + Orthophosphate + N6-(1,2-Dicarboxyethyl)-AMP (R01135, EC 6.3.4.4). Catalysed by adenylosuccinate synthase: purA (DK51_1910).
2) N6-(1,2-Dicarboxyethyl)-AMP => AMP. N6-(1,2-Dicarboxyethyl)-AMP <=> Fumarate + AMP (R01083, EC 4.3.2.2). Catalysed by adenylosuccinate lyase: purB.
3) AMP <=> ADP. ATP + AMP <=> 2 ADP (R00127, EC 2.7.4.3). Catalysed by adenylate kinase: DK51_264, DK51_728.
4) ADP <=> ATP. ATP + NDP <=> ADP + Nucleoside triphosphate (R00331, EC 2.7.4.6). Catalysed by nucleoside-diphosphate kinase: DK51_757.

## Reaction sequence 5
1) ADP => dADP. dADP + Thioredoxin disulfide + H2O <=> Thioredoxin + ADP (R02017, EC 1.17.4.1). Catalysed by ribonucleoside-diphosphate reductase alpha chain: DK51_2324, DK51_427; ribonucleoside-diphosphate reductase beta chain: DK51_2323.
2) dADP <=> dATP. ATP + dADP <=> ADP + dATP (R01137, EC 2.7.4.6). Catalysed by nucleoside-diphosphate kinase: DK51_757.
3) New starting compound: GDP => dGDP. dGDP + Thioredoxin disulfide + H2O <=> GDP + Thioredoxin (R02019, EC 1.17.4.1). Catalysed by ribonucleoside-diphosphate reductase alpha chain: DK51_2324, DK51_427; ribonucleoside-diphosphate reductase beta chain: DK51_2323.
4) dGDP <=> dGTP. ATP + dGDP <=> ADP + dGTP (R01857, EC 2.7.4.6). Catalysed by nucleoside-diphosphate kinase: DK51_757.
5) New starting compound: CDP => dCDP. dCDP + Thioredoxin disulfide + H2O <=> Thioredoxin + CDP (R02024, EC 1.17.4.1). Catalysed by ribonucleoside-diphosphate reductase alpha chain: DK51_2324, DK51_427; ribonucleoside-diphosphate reductase beta chain: DK51_2323.
6) dCDP => dCTP. ATP + dCDP <=> ADP + dCTP (R02326, EC 2.7.4.6). Catalysed by nucleoside-diphosphate kinase: DK51_757.
7) New starting compound: UDP => dUDP. dUDP + Thioredoxin disulfide + H2O <=> Thioredoxin + UDP (R02018, EC 1.17.4.1). Catalysed by ribonucleoside-diphosphate reductase alpha chain: DK51_2324, DK51_427; ribonucleoside-diphosphate reductase beta chain: DK51_2323.
8) dUDP => dUTP. ATP + dUDP <=> ADP + dUTP (R02331, EC 2.7.4.6). Catalysed by nucleoside-diphosphate kinase: DK51_757.

## Reaction sequence 6
1) GMP => Guanosine. GMP + H2O <=> Guanosine + Orthophosphate (R01227, EC 3.1.3.5). Catalysed by 5'/3'-nucleotidase: surE.
2) Guanosine <=> Guanine. Guanosine + Orthophosphate <=> Guanine + alpha-D-Ribose 1-phosphate (R02147, EC 2.4.2.1). Catalysed by purine-nucleoside/S-methyl-5'-thioadenosine phosphorylase / adenosine deaminase: DK51_2055.
3) Guanine => Xanthine. Guanine + H2O <=> Xanthine + Ammonia (R01676, EC 3.5.4.3). Catalysed by guanine deaminase: guaD (DK51_1075).
4) Xanthine => Urate. Reaction R02103 (xdhA, xdhB), as in step 7 of reaction sequence 2.

## Further reactions
- 5-Hydroxyisourate => 5-Hydroxy-2-oxo-4-ureido-2,5-dihydro-1H-imidazole-5-carboxylate. 5-Hydroxyisourate + H2O <=> 5-Hydroxy-2-oxo-4-ureido-2,5-dihydro-1H-imidazole-5-carboxylate (R06601, EC 3.5.2.17). Catalysed by 5-hydroxyisourate hydrolase: uraH (DK51_932).
- (S)-Allantoin <=> Allantoate. (S)-Allantoin + H2O <=> Allantoate (R02425, EC 3.5.2.5). Catalysed by allantoinase: uraD (DK51_1082).
- D-Ribose 5-phosphate => 5-Phospho-alpha-D-ribose 1-diphosphate. ATP + D-Ribose 5-phosphate <=> AMP + 5-Phospho-alpha-D-ribose 1-diphosphate (R01049, EC 2.7.6.1). Catalysed by ribose-phosphate pyrophosphokinase: prs (DK51_2052).
- 1-(5'-Phosphoribosyl)-5-amino-4-imidazolecarboxamide <=> 5-Amino-4-imidazolecarboxyamide. 1-(5'-Phosphoribosyl)-5-amino-4-imidazolecarboxamide + Diphosphate <=> 5-Amino-4-imidazolecarboxyamide + 5-Phospho-alpha-D-ribose 1-diphosphate (R04378, EC 2.4.2.7). Catalysed by adenine phosphoribosyltransferase: apt (DK51_2045).
- AMP => Adenine. AMP + H2O <=> Adenine + D-Ribose 5-phosphate (R00182, EC 3.2.2.4). Catalysed by AMP nucleosidase: amn (DK51_820).
- Adenine => Hypoxanthine. Adenine + H2O <=> Hypoxanthine + Ammonia (R01244, EC 3.5.4.2). Catalysed by adenine deaminase: ade (DK51_3148).
- Hypoxanthine => IMP. IMP + Diphosphate <=> Hypoxanthine + 5-Phospho-alpha-D-ribose 1-diphosphate (R01132, EC 2.4.2.8). Catalysed by hypoxanthine phosphoribosyltransferase: hpt (DK51_1636).
- dAMP <=> dADP. ATP + dAMP <=> ADP + dADP (R01547, EC 2.7.4.3). Catalysed by adenylate kinase: DK51_264, DK51_728.
- dAMP <=> Deoxyadenosine. dAMP + H2O <=> Deoxyadenosine + Orthophosphate (R02088, EC 3.1.3.5, 3.1.3.89). Catalysed by 5'/3'-nucleotidase: surE; 5'-nucleotidase: DK51_784.
- AMP <=> Adenine. AMP + Diphosphate <=> Adenine + 5-Phospho-alpha-D-ribose 1-diphosphate (R00190, EC 2.4.2.7). Catalysed by adenine phosphoribosyltransferase: apt.
- Adenosine <=> Adenine. Adenosine + Orthophosphate <=> Adenine + alpha-D-Ribose 1-phosphate (R01561, EC 2.4.2.1). Catalysed by purine-nucleoside/S-methyl-5'-thioadenosine phosphorylase / adenosine deaminase: DK51_2055.
- Xanthine => Xanthosine 5'-phosphate. Xanthosine 5'-phosphate + Diphosphate <=> Xanthine + 5-Phospho-alpha-D-ribose 1-diphosphate (R02142, EC 2.4.2.22, 2.4.2.8). Catalysed by hypoxanthine phosphoribosyltransferase: hpt; xanthine phosphoribosyltransferase: DK51_425.
- Xanthosine 5'-phosphate => Xanthosine. Xanthosine 5'-phosphate + H2O <=> Xanthosine + Orthophosphate (R02719, EC 3.1.3.5). Catalysed by 5'/3'-nucleotidase: surE.
- (S)-Ureidoglycine => (S)-Ureidoglycolate. (S)-Ureidoglycine + H2O <=> (S)-Ureidoglycolate + Ammonia (R05554, EC 3.5.3.26). Catalysed by (S)-ureidoglycine aminohydrolase: DK51_1083.
- (S)-Ureidoglycolate <=> Urea + Glyoxylate. (S)-Ureidoglycolate <=> Glyoxylate + Urea (R00776, EC 4.3.2.3). Catalysed by ureidoglycolate lyase: DK51_933.
- Urea => HCO3- + Ammonia. Urea + 2 H2O <=> HCO3- + 2 Ammonia (R13420, EC 3.5.1.5). Catalysed by urease subunit alpha: ureC (DK51_1155), ureC (DK51_128); urease subunit beta: ureB1 (DK51_1156), ureB (DK51_129); urease subunit gamma: ureA1 (DK51_1158), ureA (DK51_130).
- ATP => AMP. ATP + H2O <=> AMP + Diphosphate (R00087, EC 3.6.1.9). Catalysed by nucleoside triphosphate diphosphatase: DK51_402.
- Guanine => GMP. GMP + Diphosphate <=> Guanine + 5-Phospho-alpha-D-ribose 1-diphosphate (R01229, EC 2.4.2.22, 2.4.2.8). Catalysed by hypoxanthine phosphoribosyltransferase: hpt; xanthine phosphoribosyltransferase: DK51_425.
- dGTP => dGMP. dGTP + H2O <=> dGMP + Diphosphate (R01855, EC 3.6.1.-). Catalysed by XTP/dITP diphosphohydrolase: rdgB (DK51_1278).
- dGMP <=> Deoxyguanosine. dGMP + H2O <=> Deoxyguanosine + Orthophosphate (R01968, EC 3.1.3.5, 3.1.3.89). Catalysed by 5'/3'-nucleotidase: surE; 5'-nucleotidase: DK51_784.
- dGMP <=> dGDP. ATP + dGMP <=> ADP + dGDP (R02090, EC 2.7.4.8). Catalysed by guanylate kinase: gmk.
- N6-Succino-2-amino-2'-deoxyadenylate => dZMP. N6-Succino-2-amino-2'-deoxyadenylate <=> dZMP + Fumarate (R12851, EC 4.3.2.2). Catalysed by adenylosuccinate lyase: purB.
- dZMP => dZDP. dZMP + ATP <=> dZDP + ADP (R12852, EC 2.7.4.8). Catalysed by guanylate kinase: gmk.
- dZDP => dZTP. dZDP + ATP <=> dZTP + ADP (R12853, EC 2.7.4.6). Catalysed by nucleoside-diphosphate kinase: DK51_757.
- dGTP => Deoxyguanosine. dGTP + H2O <=> Deoxyguanosine + Triphosphate (R01856, EC 3.1.5.1). Catalysed by dGTPase: dgt (DK51_588).
- GTP => GMP. GTP + H2O <=> GMP + Diphosphate (R00426, EC 3.6.1.9). Catalysed by nucleoside triphosphate diphosphatase: DK51_402.
- GTP => Guanosine 3'-diphosphate 5'-triphosphate. ATP + GTP <=> AMP + Guanosine 3'-diphosphate 5'-triphosphate (R00429, EC 2.7.6.5). Catalysed by GTP diphosphokinase / guanosine-3',5'-bis(diphosphate) 3'-diphosphatase: rsh (DK51_797).
- Guanosine 3'-diphosphate 5'-triphosphate <=> Guanosine 3',5'-bis(diphosphate). Guanosine 3'-diphosphate 5'-triphosphate + H2O <=> Guanosine 3',5'-bis(diphosphate) + Orthophosphate (R03409, EC 3.6.1.11, 3.6.1.40). Catalysed by exopolyphosphatase / guanosine-5'-triphosphate,3'-diphosphate pyrophosphatase: DK51_3119, ppx (DK51_703).
- Guanosine 3',5'-bis(diphosphate) <=> GDP. Guanosine 3',5'-bis(diphosphate) + H2O <=> GDP + Diphosphate (R00336, EC 3.1.7.2). Catalysed by GTP diphosphokinase / guanosine-3',5'-bis(diphosphate) 3'-diphosphatase: rsh.
- IDP <=> ITP. ATP + IDP <=> ADP + ITP (R00722, EC 2.7.4.6). Catalysed by nucleoside-diphosphate kinase: DK51_757.
- ITP => IMP. ITP + H2O <=> IMP + Diphosphate (R00720, EC 3.6.1.66). Catalysed by XTP/dITP diphosphohydrolase: rdgB; nucleoside triphosphate diphosphatase: DK51_402.
- alpha-D-Ribose 1-phosphate <=> D-Ribose 5-phosphate (R01057, EC 5.4.2.2). Catalysed by phosphoglucomutase: pgm (DK51_1391).
- XTP => Xanthosine 5'-phosphate. XTP + H2O <=> Xanthosine 5'-phosphate + Diphosphate (R02720, EC 3.6.1.66). Catalysed by XTP/dITP diphosphohydrolase: rdgB.
- dIDP <=> dITP. ATP + dIDP <=> ADP + dITP (R03530, EC 2.7.4.6). Catalysed by nucleoside-diphosphate kinase: DK51_757.
- dITP => 2'-Deoxyinosine 5'-phosphate. dITP + H2O <=> 2'-Deoxyinosine 5'-phosphate + Diphosphate (R03531, EC 3.6.1.66). Catalysed by XTP/dITP diphosphohydrolase: rdgB.
- 2',3'-Cyclic AMP => 3'-AMP. 2',3'-Cyclic AMP + H2O <=> 3'-AMP (R03537, EC 3.1.4.16). Catalysed by 2',3'-cyclic-nucleotide 2'-phosphodiesterase: DK51_1875.
- 3'-AMP => Adenosine. 3'-AMP + H2O <=> Adenosine + Orthophosphate (R01562, EC 3.1.3.6). Catalysed by 5'/3'-nucleotidase: surE.
- 2',3'-Cyclic GMP => Guanosine 3'-phosphate. 2',3'-Cyclic GMP + H2O <=> Guanosine 3'-phosphate (R05135, EC 3.1.4.16). Catalysed by 2',3'-cyclic-nucleotide 2'-phosphodiesterase: DK51_1875.
- Guanosine 3'-phosphate => Guanosine. Guanosine 3'-phosphate + H2O <=> Guanosine + Orthophosphate (R02148, EC 3.1.3.6). Catalysed by 5'/3'-nucleotidase: surE.
- Sulfate => Adenylyl sulfate. ATP + Sulfate <=> Diphosphate + Adenylyl sulfate (R00529, EC 2.7.7.4). Catalysed by bifunctional enzyme CysN/CysC: cysC (DK51_1260); sulfate adenylyltransferase subunit 2: cysD (DK51_1261).
- Adenylyl sulfate => 3'-Phosphoadenylyl sulfate. ATP + Adenylyl sulfate <=> ADP + 3'-Phosphoadenylyl sulfate (R00509, EC 2.7.1.25). Catalysed by bifunctional enzyme CysN/CysC: cysC.

The pathway described above: Purine metabolism - Brucella abortus BER
KEGG pathway babs00230
Class: Metabolism > Nucleotide metabolism

## Modules complete in this genome
- De novo purine biosynthesis, PRPP + glutamine => IMP (M00048)
- Adenine ribonucleotide biosynthesis, IMP => ADP,ATP (M00049)
- Guanine ribonucleotide biosynthesis, IMP => GDP,GTP (M00050)
- Deoxyribonucleotide biosynthesis, ADP/GDP/CDP/UDP => dATP/dGTP/dCTP/dUTP (M00053)
- PRPP biosynthesis, ribose-5P => PRPP (M00005)
- Guanine ribonucleotide degradation, GMP => Urate (M00959)
- Adenine ribonucleotide degradation, AMP => Urate (M00958)
